Purine metabolism in Limosilactobacillus reuteri
Subsystem of Lreu_merged_gapfiled (Lactobacillus_reuteri_MM41A_GEM), a genome-scale metabolic model of Limosilactobacillus reuteri. It holds 4 reactions and 7 genes.
The model file names no subsystems; reactions are grouped by the subsystem or pathway that their identifiers have in BiGG, VMH, KEGG or MetaCyc, so a group may be only a fragment of its pathway.

1. Deoxyadenosine kinase (DADNK), EC 2.7.1.145, 2.7.1.74, 2.7.1.76
   ATP + Deoxyadenosine => ADP + DAMP + H+  (cytosol)
   Genes: (LLMG_RS06755_missing or MBLCLPDI_01655) or (MBLCLPDI_01425 or MBLCLPDI_01655)
   Rhea 23452, 23453; KEGG R02089; MetaNetX MNXR97079

2. Deoxyguanosine kinase (DGNSK), EC 2.7.1.113, 2.7.1.145, 2.7.1.74
   ATP + Deoxyguanosine => ADP + DGMP + H+  (cytosol)
   Genes: (MBLCLPDI_01655 or LLMG_RS06755_missing) or (MBLCLPDI_01655 or MBLCLPDI_01425)
   Rhea 19201, 19202; KEGG R01967; MetaNetX MNXR97323

3. gnnuc (GNNUC), EC 3.2.2.1, 3.2.2.8
   Guanosine + H2O => Guanine + D-Ribose  (cytosol)
   Genes: MBLCLPDI_01814 or lp_2825_missing or MBLCLPDI_00108

4. nucleoside diphophate kinase ATPIDP (NDPK9), EC 2.7.4.6
   ATP + IDP <=> ADP + ITP  (cytosol)
   Genes: MBLCLPDI_00219